211110.3 (emmamglass/PATHGENN): Propanoate metabolism
Organism: Streptococcus agalactiae NEM316
4 reactions and 7 genes.
The model file names no subsystems; reactions are grouped by the subsystem or pathway that their identifiers have in BiGG, VMH, KEGG or MetaCyc, so a group may be only a fragment of its pathway.
Gene identifiers with a prefix, such as sag:SAG0959, appear to be sequence matches in KEGG and can belong to other species.

reaction | equation | compartment | EC | gene rule | PMID
2-Hydroxybutyrate:NAD+ oxidoreductase | 2-Hydroxybutyrate + NAD <-> NADH + H+ + 2-Oxobutyrate | cytosol | 1.1.1.27 | sag:SAG0959 or san:gbs0126 | -
2-Oxobutanoate formate lyase | 2-Oxobutyrate + CoA <-> Propionyl-CoA + Formate | cytosol | 2.3.1.-, 2.3.1.54 | san:gbs1772 or sag:SAG0331 | -
PTAALT-RXN | Phosphate + Propionyl-CoA <-> CoA + Propionyl phosphate | cytosol | 2.3.1.-, 2.3.1.222, 2.3.1.8 | san:pta | -
ATP:propanoate phosphotransferase | Propionate + ATP <-> Propionyl phosphate + ADP | cytosol | 2.7.2.1, 2.7.2.15 | san:ackA or achr:C2U31_11105 | -